Path2Models BMID000000142774: Chloroalkane and chloroalkene degradation
Organism: Flexibacter litoralis (strain ATCC 23117 / DSM 6794 / NBRC 15988 / NCIMB 1366 / Sio-4)
1 reaction and 1 gene.
The model assigns no subsystems; reactions are grouped by the KEGG pathway of their KEGG reaction, so a group may be only a fragment of its pathway. Arrows are two-way because the pipeline did not curate directions.

reaction | equation | compartment | EC | gene rule | PMID
MNXR9912_i: Chloroacetic acid halidohydrolase | H(+) + glycolate + Cl(-) ⇌ chloroacetate + H2O | intracellular | 3.8.1.10, 3.8.1.2, 3.8.1.3, 3.8.1.9 | Fleli_3117 | -